Carbon fixation in photosynthetic organisms in an organism or community that the file does not name
Subsystem of bin34.mdl (vicru93/Community-scale-metabolic-modelling-in-AD), a genome-scale metabolic model of an organism or community that the file does not name. It holds 3 reactions.
The model file names no subsystems; reactions are grouped by the subsystem or pathway that their identifiers have in BiGG, VMH, KEGG or MetaCyc, so a group may be only a fragment of its pathway.

- D-fructose-6-phosphate + Glyceraldehyde3-phosphate => D-Xylulose5-phosphate + D-Erythrose4-phosphate in the cytosol. D-Fructose 6-phosphate:D-glyceraldehyde-3-phosphate glycolaldehyde transferase (EC 2.2.1.1), no gene assigned. Rhea 27629; KEGG R01067; MetaNetX MNXR138866.
- Glycerone-phosphate + D-Erythrose4-phosphate => Sedoheptulose 1,7-bisphosphate in the cytosol. Sedoheptulose 1,7-bisphosphate D-glyceraldehyde-3-phosphate-lyase (EC 4.1.2.-, 4.1.2.13), no gene assigned. Rhea 30170; KEGG R01829; MetaNetX MNXR99461.
- H2O + Sedoheptulose 1,7-bisphosphate => Sedoheptulose7-phosphate + Phosphate in the cytosol. Sedoheptulose 1,7-bisphosphate 1-phosphohydrolase (EC 3.1.3.11, 3.1.3.37), no gene assigned. Rhea 17462, 17464; KEGG R01845; MetaNetX MNXR104279.